Starch and sucrose metabolism in an organism or community that the file does not name
Subsystem of aa_id (SysBioChalmers/nomenclature-toolbox), a genome-scale metabolic model of an organism or community that the file does not name. It holds 10 reactions and 9 genes.
The model file names no subsystems; reactions are grouped by the subsystem or pathway that their identifiers have in BiGG, VMH, KEGG or MetaCyc, so a group may be only a fragment of its pathway.

- H2O + Amylotriose ⇌ D-Glucose + Maltose in the cytosol. Maltodextrin glucosidase (maltotriose) (EC 2.4.1.8, 3.2.1.20), encoded by kb|g.84.peg.1477.
- H2O + Trehalose 6-phosphate ⇌ D-Glucose + D-glucose-6-phosphate in the cytosol. alpha,alpha-Trehalose-6-phosphate phosphoglucohydrolase (EC 3.2.1.122, 3.2.1.93), encoded by kb|g.84.peg.304.
- H+ + Phosphate + TRHL ⇌ D-Glucose + beta-D-Glucose 1-phosphate in the cytosol. alpha,alpha-Trehalose:orthophosphate beta-D-glucosyltransferase (EC 2.4.1.64), encoded by (kb|g.84.peg.825) and (kb|g.84.peg.825).
- H+ + Phosphate + Maltose ⇌ D-Glucose + beta-D-Glucose 1-phosphate in the cytosol. Maltose:orthophosphate 1-beta-D-glucosyltransferase (EC 2.4.1.8), encoded by (kb|g.84.peg.825) and (kb|g.84.peg.825).
- beta-D-Glucose 1-phosphate ⇌ beta-D-Glucose 6-phosphate in the cytosol. beta-D-Glucose 1-phosphate 1,6-phosphomutase (EC 5.4.2.6), encoded by kb|g.84.peg.945.
- H2O + 6-Phosphosucrose ⇌ D-Fructose + D-glucose-6-phosphate in the cytosol. Sucrose 6-phosphate fructohydrolase (EC 3.2.1.26), encoded by kb|g.84.peg.1841 or kb|g.84.peg.492.
- H2O + Maltose → 2 D-Glucose in the cytosol. alpha-D-Glucoside glucohydrolase (EC 3.2.1.20), encoded by kb|g.84.peg.1477.
- H2O + CELB → 2 D-Glucose in the cytosol. 1,4-beta-D-Glucan glucohydrolase (EC 3.2.1.21, 3.2.1.74), encoded by kb|g.84.peg.929.
- H2O + CELB → 2 beta-D-Glucose in the cytosol. beta-D-Glucoside glucohydrolase (EC 3.2.1.21), encoded by kb|g.84.peg.929.
- ATP + Glucose-1-phosphate ⇌ PPi + ADPglucose in the cytosol. ATP:alpha-D-glucose-1-phosphate adenyltransferase (EC 2.7.7.27), encoded by (kb|g.84.peg.104) and (kb|g.84.peg.166).

Genes: kb|g.84.peg.1477, kb|g.84.peg.929, kb|g.84.peg.304, kb|g.84.peg.945, kb|g.84.peg.1841, kb|g.84.peg.492, kb|g.84.peg.104, kb|g.84.peg.166, kb|g.84.peg.825